One subsystem of Model Exported from COBRA Toolbox (emilpaulitz/PCM), a genome-scale metabolic model of an organism or community that the file does not name: 7 reactions and 6 genes.

- H2O, water + 2 Adenosine 5-triphosphate + Glutamine + Bicarbonate => 2 Adenosine 5-diphosphate + Orthophosphate + Glutamate + 2 H+, proton + Carbamoyl phosphate in the chloroplast. CBP synthase (EC 6.3.5.5), encoded by ATAre_1_1G36360 and ATAre_1_3G27160. KEGG R00575.
- L-Arginine + 2 H+, proton + Fumarate => N-(L-Arginino)succinate in the chloroplast. 2-(Nomega-L-arginino)succinate arginine-lyase (fumarate-forming) (reversible) (EC 4.3.2.1), encoded by ATAre_1_5G19120.
- N-(L-Arginino)succinate => L-Arginine + 2 H+, proton + Fumarate in the chloroplast. 2-(Nomega-L-arginino)succinate arginine-lyase (fumarate-forming) (EC 4.3.2.1), encoded by ATAre_1_5G19120.
- L-Ornithine + Carbamoyl phosphate => Orthophosphate + L-Citrulline in the chloroplast. Carbamoyl-phosphate:L-ornithine carbamoyltransferase (EC 2.1.3.3), encoded by ATAre_1_1G66460.
- Orthophosphate + L-Citrulline => L-Ornithine + Carbamoyl phosphate in the chloroplast. Carbamoyl-phosphate:L-ornithine carbamoyltransferase (reversible) (EC 2.1.3.3), encoded by ATAre_1_1G66460.
- Adenosine 5-triphosphate + Aspartate + L-Citrulline => Adenosine 5-monophosphate + Diphosphate, Pyrophosphate + N-(L-Arginino)succinate in the chloroplast. L-Citrulline:L-aspartate ligase (AMP-forming) (EC 6.3.4.5), encoded by ATAre_1_4G31470.
- H2O, water + 2 Adenosine 5-triphosphate + Glutamine + Bicarbonate => 2 Adenosine 5-diphosphate + Orthophosphate + Glutamate + 2 H+, proton + Carbamoyl phosphate in the chloroplast. CBP synthase (EC 6.3.5.5), encoded by ATAre_1_1G36360 and ATAre_1_3G36590. KEGG R00575.

Genes: ATAre_1_1G36360, ATAre_1_3G27160, ATAre_1_3G36590, ATAre_1_5G19120, ATAre_1_1G66460, ATAre_1_4G31470

Subsystem: MetaCyc:L-arginine biosynthesis I (via L-ornithine)